A KEGG organism pathway
Organism: Stenotrophomonas sp. LM091 (Prokaryotes > Bacteria > other Gammaproteobacteria > Stenotrophomonas)
Projected from a reference pathway through KEGG orthologs, so not all of it need apply to this organism.

Reactions:
- 3-Hydroxy-3-(4-methylpent-3-en-1-yl)glutaryl-CoA => 7-Methyl-3-oxo-6-octenoyl-CoA. 3-Hydroxy-3-(4-methylpent-3-en-1-yl)glutaryl-CoA <=> 7-Methyl-3-oxo-6-octenoyl-CoA + Acetate (R08090, EC 4.1.3.4). Catalysed by hydroxymethylglutaryl-CoA lyase: BIZ42_18250.
- 7-Methyl-3-oxo-6-octenoyl-CoA => 5-Methylhex-4-enoyl-CoA. 7-Methyl-3-oxo-6-octenoyl-CoA + CoA <=> 5-Methylhex-4-enoyl-CoA + Acetyl-CoA (R08091, EC 2.3.1.16). Catalysed by acetyl-CoA acyltransferase: BIZ42_17625.
- (2E)-5-Methylhexa-2,4-dienoyl-CoA => 3-Hydroxy-5-methylhex-4-enoyl-CoA. (2E)-5-Methylhexa-2,4-dienoyl-CoA + H2O <=> 3-Hydroxy-5-methylhex-4-enoyl-CoA (R08093, EC 4.2.1.17). Catalysed by 3-hydroxyacyl-CoA dehydrogenase / enoyl-CoA hydratase / 3-hydroxybutyryl-CoA epimerase: BIZ42_04515.
- 3-Hydroxy-5-methylhex-4-enoyl-CoA => 5-Methyl-3-oxo-4-hexenoyl-CoA. 3-Hydroxy-5-methylhex-4-enoyl-CoA + NAD+ <=> 5-Methyl-3-oxo-4-hexenoyl-CoA + NADH + H+ (R08094, EC 1.1.1.35). Catalysed by 3-hydroxyacyl-CoA dehydrogenase / enoyl-CoA hydratase / 3-hydroxybutyryl-CoA epimerase: BIZ42_04515.
- 5-Methyl-3-oxo-4-hexenoyl-CoA => 3-Methylcrotonyl-CoA. 5-Methyl-3-oxo-4-hexenoyl-CoA + CoA <=> 3-Methylcrotonyl-CoA + Acetyl-CoA (R08095, EC 2.3.1.16). Catalysed by acetyl-CoA acyltransferase: BIZ42_17625.
- cis-2-Methyl-5-isopropylhexa-2,5-dienoyl-CoA => 3-Hydroxy-2,6-dimethyl-5-methylene-heptanoyl-CoA. cis-2-Methyl-5-isopropylhexa-2,5-dienoyl-CoA + H2O <=> 3-Hydroxy-2,6-dimethyl-5-methylene-heptanoyl-CoA (R06411, EC 4.2.1.17). Catalysed by 3-hydroxyacyl-CoA dehydrogenase / enoyl-CoA hydratase / 3-hydroxybutyryl-CoA epimerase: BIZ42_04515.
- trans-2-Methyl-5-isopropylhexa-2,5-dienoyl-CoA => 3-Hydroxy-2,6-dimethyl-5-methylene-heptanoyl-CoA. trans-2-Methyl-5-isopropylhexa-2,5-dienoyl-CoA + H2O <=> 3-Hydroxy-2,6-dimethyl-5-methylene-heptanoyl-CoA (R06412, EC 4.2.1.17). Catalysed by 3-hydroxyacyl-CoA dehydrogenase / enoyl-CoA hydratase / 3-hydroxybutyryl-CoA epimerase: BIZ42_04515.
- Links (R)-(+)-Citronellal and Citronellate. (R)-(+)-Citronellal + NAD+ + H2O <=> Citronellate + NADH + H+ (R08087, EC 1.2.1.-). Catalysed by citronellol/citronellal dehydrogenase: BIZ42_05950.
- Links (S)-(-)-Citronellal and Citronellate. (S)-(-)-Citronellal + NAD+ + H2O <=> Citronellate + NADH + H+ (R08096, EC 1.2.1.-). Catalysed by citronellol/citronellal dehydrogenase: BIZ42_05950.
- Links beta-Citronellol and (R)-(+)-Citronellal. beta-Citronellol + NAD+ <=> (R)-(+)-Citronellal + NADH + H+ (R10125, EC 1.1.1.-). Catalysed by citronellol/citronellal dehydrogenase: BIZ42_05950.
- Links (-)-Citronellol and (S)-(-)-Citronellal. (-)-Citronellol + NAD+ <=> (S)-(-)-Citronellal + NADH + H+ (R10126, EC 1.1.1.-). Catalysed by citronellol/citronellal dehydrogenase: BIZ42_05950.

Name of this pathway: Pinene, camphor and geraniol degradation - Stenotrophomonas sp. LM091
KEGG pathway slm00907
Class: Metabolism > Metabolism of terpenoids and polyketides
